Metapenta model (FLAGlab/MetaPeNTACore): genome-scale metabolic model of an organism or community that the file does not name
File cluster_reaction_metabolic_newtwork.xml in the GitHub repository FLAGlab/MetaPeNTACore.

The model has 2401 reactions, 2513 metabolites and 21 genes. Metabolites by compartment: unstated 2513.
The model file names no subsystems; reactions are grouped by the subsystem or pathway that their identifiers have in BiGG, VMH, KEGG or MetaCyc, so a group may be only a fragment of its pathway.

Subsystems (reactions, genes):
- Reactions with no subsystem: 686, 2
- Purine metabolism: 80, 2
- Pyrimidine metabolism: 66, 2
- Carotenoid biosynthesis: 45, 2
- Fatty acid biosynthesis: 44, 3
- Phenylpropanoid biosynthesis: 40, 0
- Starch and sucrose metabolism: 39, 0
- Cysteine and methionine metabolism: 39, 1
- Porphyrin and chlorophyll metabolism: 37, 0
- Arginine and proline metabolism: 36, 1
- Glycerophospholipid metabolism: 35, 1
- Galactose metabolism: 34, 0
- Fatty acid elongation: 32, 1
- Glycine, serine and threonine metabolism: 30, 0
- Glycolysis / Gluconeogenesis: 28, 0
- Isoflavonoid biosynthesis: 28, 0
- N-Glycan biosynthesis: 27, 1
- Ubiquinone and other terpenoid-quinone biosynthesis: 26, 0
- Valine, leucine and isoleucine degradation: 26, 1
- Inositol phosphate metabolism: 26, 0
- Alanine, aspartate and glutamate metabolism: 25, 0
- Flavonoid biosynthesis: 24, 0
- Diterpenoid biosynthesis: 24, 0
- Fructose and mannose metabolism: 22, 1
- Terpenoid backbone biosynthesis: 22, 1
- Sphingolipid metabolism: 22, 2
- Aminoacyl-tRNA biosynthesis: 21, 0
- Metabolism of xenobiotics by cytochrome P450: 21, 0
- Steroid hormone biosynthesis: 20, 0
- alpha-Linolenic acid metabolism: 20, 0
- Biosynthesis of unsaturated fatty acids: 20, 0
- Pentose and glucuronate interconversions: 18, 0
- Cyanoamino acid metabolism: 18, 0
- Glycerolipid metabolism: 18, 0
- Glutathione metabolism: 17, 1
- Phenylalanine, tyrosine and tryptophan biosynthesis: 17, 0
- Steroid biosynthesis: 17, 0
- Ascorbate and aldarate metabolism: 16, 0
- Nicotinate and nicotinamide metabolism: 16, 1
- Pentose phosphate pathway: 16, 0
- Glycosphingolipid biosynthesis - lacto and neolacto series: 16, 1
- Thiamine metabolism: 15, 1
- Amino sugar and nucleotide sugar metabolism: 14, 0
- Tyrosine metabolism: 14, 1
- Vitamin B6 metabolism: 14, 0
- Fatty Acid Degradation: 14, 1
- Folate biosynthesis: 14, 0
- Isoquinoline alkaloid biosynthesis: 14, 0
- Pyruvate metabolism: 13, 0
- Citrate cycle (TCA cycle): 13, 0
- Phenylalanine metabolism: 13, 0
- Biotin metabolism: 13, 0
- Tryptophan metabolism: 13, 1
- Drug metabolism - other enzymes: 13, 0
- Histidine metabolism: 12, 1
- Valine, leucine and isoleucine biosynthesis: 12, 0
- Selenocompound metabolism: 12, 0
- Brassinosteroid biosynthesis: 12, 0
- Anthocyanin biosynthesis: 12, 0
- Glyoxylate and dicarboxylate metabolism: 11, 0
- Riboflavin metabolism: 11, 0
- Arachidonic acid metabolism: 10, 1
- Ether lipid metabolism: 10, 0
- beta-Alanine metabolism: 9, 1
- One carbon pool by folate: 9, 0
- Cutin, suberine and wax biosynthesis: 9, 1
- Pantothenate and CoA biosynthesis: 8, 0
- Lysine degradation: 8, 0
- Lipopolysaccharide biosynthesis: 8, 0
- Caffeine metabolism: 8, 0
- Lysine biosynthesis: 7, 0
- Sulfur metabolism: 7, 0
- Methane metabolism: 7, 0
- Glucosinolate biosynthesis: 7, 0
- Nitrogen metabolism: 6, 0
- Zeatin biosynthesis: 6, 0
- Chlorocyclohexane and chlorobenzene degradation: 6, 0
- Chloroalkane and chloroalkene degradation: 6, 0
- Glycosaminoglycan degradation: 6, 1
- Sesquiterpenoid and triterpenoid biosynthesis: 5, 0
- Geraniol degradation: 5, 0
- Drug metabolism - cytochrome P450: 5, 0
- Carbon fixation in photosynthetic organisms: 4, 0
- 2'-deoxymugineic acid phytosiderophore biosynthesis: 4, 0
- Streptomycin biosynthesis: 4, 0
- Aminobenzoate degradation: 4, 0
- Retinol metabolism: 4, 0
- Flavone and flavonol biosynthesis: 4, 0
- Monoterpenoid biosynthesis: 4, 0
- Glycosphingolipid biosynthesis - ganglio series: 4, 0
- Glycosphingolipid biosynthesis - globo series: 4, 0
- Various types of N-glycan biosynthesis: 4, 0
- vitamin E biosynthesis (tocotrienols): 4, 0
- Taurine and hypotaurine metabolism: 3, 0
- Benzoate degradation: 3, 0
- Phosphonate and phosphinate metabolism: 3, 0
- Tropane, piperidine and pyridine alkaloid biosynthesis: 3, 0
- Linoleic acid metabolism: 3, 0
- arachidonate metabolites biosynthesis: 3, 0
- Fluorobenzoate degradation: 3, 0
- Limonene and pinene degradation: 3, 0
- Lipoic acid metabolism: 3, 0
- Other types of O-glycan biosynthesis: 3, 0
- Kdo transfer to lipid IVA III (Chlamydia): 3, 0
- trehalose biosynthesis I: 2, 0
- Propanoate metabolism: 2, 0
- Synthesis and degradation of ketone bodies: 2, 0
- rosmarinic acid biosynthesis I: 2, 0
- L-tryptophan degradation XI (mammalian, via kynurenine): 2, 0
- spermine and spermidine degradation I: 2, 0
- lactose degradation II: 2, 0
- Primary bile acid biosynthesis: 2, 0
- Peptidoglycan biosynthesis: 2, 0
- inositol diphosphates biosynthesis: 2, 0
- Glycosylphosphatidylinositol (GPI)-anchor biosynthesis: 2, 0
- Naphthalene degradation: 2, 0
- adenosylcobalamin biosynthesis II (aerobic): 2, 0
- Toluene degradation: 2, 0
- tricetin methylation: 2, 0
- molybdenum cofactor biosynthesis: 2, 0
- glycyrrhetinate biosynthesis: 2, 0
- (aminomethyl)phosphonate degradation: 1, 0
- o-diquinones biosynthesis: 1, 0
- iron reduction and absorption: 1, 0
- pyruvate fermentation to ethanol II: 1, 0
- superoxide radicals degradation: 1, 0
- superpathway of chorismate metabolism: 1, 0
- S-methyl-L-methionine cycle: 1, 0
- D-sorbitol biosynthesis I: 1, 0
- pentose phosphate pathway (oxidative branch) I: 1, 0
- beta-alanine biosynthesis II: 1, 0
- D-Alanine metabolism: 1, 0
- superpathway of (Kdo)2-lipid A biosynthesis: 1, 0
- starch degradation III: 1, 0
- sedoheptulose bisphosphate bypass: 1, 0
- rutin degradation: 1, 0
- C5-Branched dibasic acid metabolism: 1, 0
- itaconate degradation: 1, 0
- cyclic 2,3-bisphosphoglycerate biosynthesis: 1, 0
- fatty acid elongation -- saturated: 1, 1
- indole-3-acetate inactivation IX: 1, 0
- pentagalloylglucose biosynthesis: 1, 0
- L-asparagine degradation III (mammalian): 1, 0
- superpathway of seleno-compound metabolism: 1, 0
- heptadecane biosynthesis: 1, 0
- Indole alkaloid biosynthesis: 1, 0
- oleate beta-oxidation (isomerase-dependent, yeast): 1, 0
- homogalacturonan biosynthesis: 1, 0
- Caprolactam degradation: 1, 0
- conversion of succinate to propanoate: 1, 0
- Ethylbenzene degradation: 1, 1
- Styrene degradation: 1, 0
- acetyl-CoA fermentation to butanoate II: 1, 0
- unsaturated, even numbered fatty acid beta-oxidation: 1, 0
- Glycosaminoglycan biosynthesis - chondroitin sulfate / dermatan sulfate: 1, 0
- Biosynthesis of ansamycins: 1, 0
- colanic acid building blocks biosynthesis: 1, 0
- formaldehyde oxidation II (glutathione-dependent): 1, 0
- isoflavonoid biosynthesis I: 1, 0
- 1D-myo-inositol hexakisphosphate biosynthesis III (Spirodela polyrrhiza): 1, 0
- hypusine biosynthesis: 1, 0
- UREA CYCLE: 1, 0
- Insect hormone biosynthesis: 1, 0
- L-glutamate degradation V (via hydroxyglutarate): 1, 0
- L-methionine degradation II: 1, 0
- sulfide oxidation III (persulfide dioxygenase): 1, 0
- mannosylfructose biosynthesis: 1, 0
- Nitrotoluene degradation: 1, 0
- volatile benzenoid biosynthesis I (ester formation): 1, 0
- Rapoport-Luebering glycolytic shunt: 1, 0
- ascorbate glutathione cycle: 1, 0
- S-methyl-5'-thioadenosine degradation III: 1, 0
- soybean saponin I biosynthesis: 1, 0
- ajmaline and sarpagine biosynthesis: 1, 0
- 8-oxo-(d)GTP detoxification I: 1, 0
- zerumbone biosynthesis: 1, 0
- pyridoxal 5'-phosphate biosynthesis II: 1, 0
- heterolactic fermentation: 1, 0
- NADH repair: 1, 0
- NADPH repair (prokaryotes): 1, 0
- methyl indole-3-acetate interconversion: 1, 0
- N6-L-threonylcarbamoyladenosine37-modified tRNA biosynthesis: 1, 0
- carotenoid cleavage: 1, 0
- furaneol and mesifurane biosynthesis: 1, 0
- phytol salvage pathway: 1, 0
- plastoquinol-9 biosynthesis I: 1, 0